(12.1) Branched Amino acids: L-leucine biosynthesis in an organism or community that the file does not name
Subsystem of Model Exported from COBRA Toolbox (Porthmeus/MeMoMe), a genome-scale metabolic model of an organism or community that the file does not name. It holds 6 reactions.

- H2O + 3-Methyl-2-oxobutanoate + Acetyl-CoA -> H+ + CoA + 2-Isopropylmalate in the cytosol. 3-Carboxy-3-hydroxy-4-methylpentanoate 3-methyl-2-oxobutanoate-lyase (EC 2.3.3.13, 4.1.3.12), no gene assigned.
- 2-Isopropylmalate <-> H2O + 2-Isopropylmaleate in the cytosol. 2-Isopropylmalate hydro-lyase (EC 4.2.1.33), no gene assigned.
- 3-Isopropylmalate <-> H2O + 2-Isopropylmaleate in the cytosol. 3-Isopropylmalate hydro-lyase (EC 4.2.1.33), no gene assigned.
- NAD + 3-Isopropylmalate <-> H+ + NADH + 2-isopropyl-3-oxosuccinate in the cytosol. 3-Isopropylmalate:NAD+ oxidoreductase (EC 1.1.1.85), no gene assigned.
- H+ + 2-isopropyl-3-oxosuccinate -> CO2 + 4MOP in the cytosol. 2-Oxo-4-methyl-3-carboxypentanoate decarboxylation, no gene assigned.
- 2-Oxoglutarate + L-Leucine <-> L-Glutamate + 4MOP in the cytosol. L-Leucine:2-oxoglutarate aminotransferase (EC 2.6.1.42, 2.6.1.6, 2.6.1.67), no gene assigned.